L-methionine degradation II in an organism or community that the file does not name
Subsystem of 374_genome (pavan-kumar-s/community_modelling), a genome-scale metabolic model of an organism or community that the file does not name. It holds 4 reactions and 2 genes.

1. L-methionine methanethiol-lyase (deaminating;2-oxobutanoate-forming) (rxn00456_c0), EC 4.4.1.11
   H2O + L-Methionine -> NH3 + MTTL + 2-Oxobutyrate  (cytosol)
   Genes: NODE_2_359248_357947 or NODE_2_208191_206938

2. Selenomethionine methanethiol-lyase (deaminating) (rxn03263_c0), EC 4.4.1.11
   H2O + Selenomethionine <-> NH3 + 2-Oxobutyrate + Methaneselenol  (cytosol)
   Genes: NODE_2_359248_357947 or NODE_2_208191_206938

3. L-methionine methanethiol-lyase (rxn14359_c0), EC 4.4.1.11
   L-Methionine <-> MTTL + 2-Aminobut-2-enoate  (cytosol)
   Genes: NODE_2_359248_357947 or NODE_2_208191_206938

4. 2-Aminobut-2-enoate aminohydrolase (spontaneous) (rxn14167_c0), EC 4.4.1.2
   H2O + 2-Aminobut-2-enoate -> NH3 + 2-Oxobutyrate  (cytosol)
   Genes: NODE_2_359248_357947 or NODE_2_208191_206938

Genes: NODE_2_359248_357947, NODE_2_208191_206938